One subsystem of SRR9274743.asm1 (Gibbons-Lab/2021_microbiome_course_data), a genome-scale metabolic model of an organism or community that the file does not name: 5 reactions and 6 genes.
The model file names no subsystems; reactions are grouped by the subsystem or pathway that their identifiers have in BiGG, VMH, KEGG or MetaCyc, so a group may be only a fragment of its pathway.

reaction | equation | compartment | EC | gene rule | PMID
Aldehyde dehydrogenase  formaldehyde  NAD | Formaldehyde + H2O + NAD+ -> Formate + 2 H+ + NADH | cytosol | 1.2.1.46 | k141_1826_9 or k141_1881_38 | -
CYTBD2 | 2 H+ [cytosol] + Menaquinol 8 [cytosol] + 0.5 O2 [cytosol] -> H2O [cytosol] + 2 H+ [extracellular space] + Menaquinone 8 [cytosol] | several | - | k141_1259_103 and k141_912_48 | -
Nitronate Monooxygenase | Ethanolamine + Reduced FMN + O2 -> Acetaldehyde + FMN C17H19N4O9P + Nitrite + 6 H+ | cytosol | - | k141_1259_94 | -
CMCBTFL | Carboxymycobactin T (R=8 carbon, final carbon is carboxyl group) [cytosol] + Iron (Fe3+) [extracellular space] -> Iron(III) chelated carboxymycobactin T (R=8 carbon, final carbon is carboxyl group) [cytosol] | several | - | k141_2010_45 | -
CMCBTFU | Iron(III) chelated carboxymycobactin T (R=8 carbon, final carbon is carboxyl group) -> Carboxymycobactin T (R=8 carbon, final carbon is carboxyl group) + Iron (Fe3+) + H+ | cytosol | - | k141_2010_45 | -

Genes: k141_1826_9, k141_1881_38, k141_2010_45, k141_1259_103, k141_912_48, k141_1259_94

Subsystem: Redox Metabolism